Glycosylphosphatidylinositol (GPI)-anchor biosynthesis in Plasmodium falciparum 3D7
Subsystem of iPfal19, curated P. falciparum 3D7 (maureencarey/paradigm), a genome-scale metabolic model of Plasmodium falciparum 3D7. It holds 4 reactions and 2 genes.
The model file names no subsystems; reactions are grouped by the subsystem or pathway that their identifiers have in BiGG, VMH, KEGG or MetaCyc, so a group may be only a fragment of its pathway.

- phosphatidylinositol + UDP-N-acetyl-D-glucosamine => N-Acetyl-D-glucosaminylphosphatidylinositol + H+ + UDP in the cytosol. Phosphatidylinositol N-acetylglucosaminyltransferase, no gene assigned.
- N-Acetyl-D-glucosaminylphosphatidylinositol + H2O => Acetate + D-glucosaminylphosphatidylinositol in the cytosol. N-Acetylglucosaminylphosphatidylinositol deacetylase (EC 3.5.1.89), encoded by PIGL.
- D-glucosaminylphosphatidylinositol + Palmitoyl-CoA (n-C16:0CoA) => CoA + Glucosaminyl-acylphosphatidylinositol in the cytosol. Glucosaminylphosphatidyl inositol acetyltransferase, encoded by GWT1.
- 0.1 Dolichyl phosphate D-mannose, human liver homolog + Glucosaminyl-acylphosphatidylinositol => 0.1 Dolichol phosphate + H+ + Mannosyl-glucosaminyl-acylphosphatidylinositiol in the cytosol. GlcN-acylPI mannosyltransferase, endoplasmic reticulum, no gene assigned.

Genes: PIGL, GWT1